Pathway: alpha-Linolenic acid metabolism - Vibrio coralliilyticus OCN014
KEGG pathway vct00592
Organism: Vibrio coralliilyticus OCN014 (Prokaryotes > Bacteria > other Gammaproteobacteria > Vibrio)
Projected from a reference pathway through KEGG orthologs, so not all of it need apply to this organism.
Only part of this genome's gene assignments is listed here.
Class: Metabolism > Lipid metabolism

Reactions
* 3-Oxo-OPC8-CoA => OPC6-CoA. OPC6-CoA + Acetyl-CoA <=> CoA + 3-Oxo-OPC8-CoA (R07891, EC 2.3.1.16). Catalysed by acetyl-CoA acyltransferase: JV59_34870, fadA (JV59_39380).
* 3-Oxo-OPC6-CoA => OPC4-CoA. OPC4-CoA + Acetyl-CoA <=> CoA + 3-Oxo-OPC6-CoA (R07895, EC 2.3.1.16). Catalysed by acetyl-CoA acyltransferase: JV59_34870, fadA.
* 3-Oxo-OPC4-CoA => (+)-7-Isojasmonic acid CoA. (+)-7-Isojasmonic acid CoA + Acetyl-CoA <=> CoA + 3-Oxo-OPC4-CoA (R07899, EC 2.3.1.16). Catalysed by acetyl-CoA acyltransferase: JV59_34870, fadA.
